KBase model GCF_000281175.1: Transport, Inner Membrane
Organism: Caldilinea aerophila DSM 14535 = NBRC 104270
26 reactions and 88 genes.
The model file names no subsystems; reactions are grouped by the subsystem or pathway that their identifiers have in BiGG, VMH, KEGG or MetaCyc, so a group may be only a fragment of its pathway.

- Phosphoenolpyruvate [cytosol] + GLUM [extracellular space] ⇌ Pyruvate [cytosol] + D-Glucosamine phosphate [cytosol]. D-glucosamine transport via PEP:Pyr PTS, encoded by CLDAP_RS13580 and CLDAP_RS04180.
- Phosphoenolpyruvate [cytosol] + D-Fructose [extracellular space] ⇌ Pyruvate [cytosol] + D-fructose-1-phosphate [cytosol]. D-fructose transport via PEP:Pyr PTS, encoded by CLDAP_RS13580 and CLDAP_RS04180.
- Phosphoenolpyruvate [cytosol] + D-Mannitol [extracellular space] ⇌ Pyruvate [cytosol] + D-mannitol-1-phosphate [cytosol]. mannitol transport via PEP:Pyr PTS, encoded by CLDAP_RS13580 and CLDAP_RS04180.
- Phosphoenolpyruvate [cytosol] + Maltose [extracellular space] ⇌ Pyruvate [cytosol] + maltose-6-phosphate [cytosol]. maltose transport via PEP:Pyr PTS, encoded by CLDAP_RS13580 and CLDAP_RS04180.
- Phosphoenolpyruvate [cytosol] + Sucrose [extracellular space] ⇌ Pyruvate [cytosol] + 6-Phosphosucrose [cytosol]. sucrose transport via PEP:Pyr PTS, encoded by CLDAP_RS13580 and CLDAP_RS04180.
- Phosphoenolpyruvate [cytosol] + Dulcose [extracellular space] ⇌ Pyruvate [cytosol] + Galactitol 1-phosphate [cytosol]. Galactitol transport via PEP:Pyr PTS, encoded by CLDAP_RS13580 and CLDAP_RS04180.
- Phosphoenolpyruvate [cytosol] + N-Acetyl-D-glucosamine [extracellular space] ⇌ Pyruvate [cytosol] + N-Acetyl-D-glucosamine 6-phosphate [cytosol]. N-Acetyl-D-glucosamine transport via PEP:Pyr PTS, encoded by CLDAP_RS13580 and CLDAP_RS04180.
- Phosphoenolpyruvate [cytosol] + Ursin [extracellular space] ⇌ Pyruvate [cytosol] + Arbutin-6P [cytosol]. arbutin transport via PEP:Pyr PTS, encoded by CLDAP_RS13580 and CLDAP_RS04180.
- Phosphoenolpyruvate [cytosol] + Sorbitol [extracellular space] ⇌ Pyruvate [cytosol] + Sorbitol 6-phosphate [cytosol]. D-sorbitol transport via PEP:Pyr PTS, encoded by CLDAP_RS13580 and CLDAP_RS04180.
- Phosphoenolpyruvate [cytosol] + D-Mannose [extracellular space] ⇌ Pyruvate [cytosol] + D-mannose-6-phosphate [cytosol]. D-mannose transport via PEP:Pyr PTS, encoded by CLDAP_RS13580 and CLDAP_RS04180.
- D-Glucose [extracellular space] + Phosphoenolpyruvate [cytosol] ⇌ Pyruvate [cytosol] + D-glucose-6-phosphate [cytosol]. D-glucose transport via PEP:Pyr PTS, encoded by CLDAP_RS13580 and CLDAP_RS04180.
- Phosphoenolpyruvate [cytosol] + TRHL [extracellular space] ⇌ Pyruvate [cytosol] + Trehalose 6-phosphate [cytosol]. trehalose transport via PEP:Pyr PTS, encoded by CLDAP_RS13580 and CLDAP_RS04180.
- H2O [cytosol] + ATP [cytosol] + Glycerol-3-phosphate [extracellular space] → ADP [cytosol] + Phosphate [cytosol] + H+ [cytosol] + Glycerol-3-phosphate [cytosol]. ATP phosphohydrolase (glycerol-3-phosphate-importing) (EC 3.6.3.20, 7.6.2.j), encoded by (CLDAP_RS13565 and CLDAP_RS11480 and CLDAP_RS12450 and CLDAP_RS13560) or CLDAP_RS14040 or (CLDAP_RS06860 and CLDAP_RS14045) or (CLDAP_RS14050 and CLDAP_RS16200).
- H2O [cytosol] + ATP [cytosol] + L-Leucine [extracellular space] → ADP [cytosol] + Phosphate [cytosol] + H+ [cytosol] + L-Leucine [cytosol]. nonpolar-amino-acid-transporting ATPase (EC 3.6.3.22), encoded by (CLDAP_RS07260 and CLDAP_RS05705 and CLDAP_RS14110 and CLDAP_RS09315 and CLDAP_RS14945) or (CLDAP_RS14095 and CLDAP_RS09340 and CLDAP_RS05725) or (CLDAP_RS07270 and CLDAP_RS14100 and CLDAP_RS09325 and CLDAP_RS05715 and CLDAP_RS14935) or (CLDAP_RS05710 and CLDAP_RS14940 and CLDAP_RS07285 and CLDAP_RS09320 and CLDAP_RS14115) or (CLDAP_RS14105 and CLDAP_RS07275 and CLDAP_RS09325 and CLDAP_RS14930 and CLDAP_RS05720).
- H2O [cytosol] + ATP [cytosol] + Spermidine [extracellular space] → ADP [cytosol] + Phosphate [cytosol] + H+ [cytosol] + Spermidine [cytosol]. spermidine transport via ABC system (EC 3.6.3.31), encoded by CLDAP_RS18730 and CLDAP_RS18735 and CLDAP_RS18725 and CLDAP_RS09790 and CLDAP_RS09800 and CLDAP_RS09795 and CLDAP_RS17075 and CLDAP_RS18740 and CLDAP_RS09780 and CLDAP_RS07030.
- H2O [cytosol] + ATP [cytosol] + Putrescine [extracellular space] → ADP [cytosol] + Phosphate [cytosol] + H+ [cytosol] + Putrescine [cytosol]. putrescine transport via ABC system (EC 3.6.3.31), encoded by CLDAP_RS18730 and CLDAP_RS18735 and CLDAP_RS18725 and CLDAP_RS09790 and CLDAP_RS09800 and CLDAP_RS09795 and CLDAP_RS17075 and CLDAP_RS18740 and CLDAP_RS09780 and CLDAP_RS07030.
- H2O [cytosol] + ATP [cytosol] + L-Arabinose [extracellular space] → ADP [cytosol] + Phosphate [cytosol] + H+ [cytosol] + L-Arabinose [cytosol]. L-arabinose transport via ABC system, encoded by CLDAP_RS18710.
- H2O [cytosol] + ATP [cytosol] + Amylotriose [extracellular space] → ADP [cytosol] + Phosphate [cytosol] + H+ [cytosol] + Amylotriose [cytosol]. ATP phosphohydrolase (disaccharide-importing) (EC 3.6.3.18), encoded by CLDAP_RS14655 and CLDAP_RS03415 and CLDAP_RS20705 and CLDAP_RS12445 and CLDAP_RS13350 and CLDAP_RS13540 and CLDAP_RS16195 and CLDAP_RS02390 and CLDAP_RS06215 and CLDAP_RS13660 and CLDAP_RS13340 and CLDAP_RS18555 and CLDAP_RS20275 and CLDAP_RS13345 and CLDAP_RS03420 and CLDAP_RS02385.
- H2O [cytosol] + ATP [cytosol] + Maltose [extracellular space] → ADP [cytosol] + Phosphate [cytosol] + H+ [cytosol] + Maltose [cytosol]. Maltose-ABC transport (EC 3.6.3.18, 3.6.3.19, 3.A.1.1.-), encoded by CLDAP_RS18710 or (CLDAP_RS08205 and CLDAP_RS08210 and CLDAP_RS08215) or (CLDAP_RS14655 and CLDAP_RS03415 and CLDAP_RS20705 and CLDAP_RS12445 and CLDAP_RS16195 and CLDAP_RS13350 and CLDAP_RS13540 and CLDAP_RS02390 and CLDAP_RS06215 and CLDAP_RS13660 and CLDAP_RS13340 and CLDAP_RS18555 and CLDAP_RS20275 and CLDAP_RS13345 and CLDAP_RS03420 and CLDAP_RS02385).
- H2O [cytosol] + ATP [cytosol] + D-Ribose [extracellular space] → ADP [cytosol] + Phosphate [cytosol] + H+ [cytosol] + D-Ribose [cytosol]. monosaccharide-transporting ATPase (EC 3.6.3.17), encoded by CLDAP_RS16610 and CLDAP_RS14875 and CLDAP_RS19270 and CLDAP_RS13730 and CLDAP_RS17635 and CLDAP_RS07940 and CLDAP_RS16605 and CLDAP_RS13735 and CLDAP_RS16450 and CLDAP_RS17130 and CLDAP_RS19280 and CLDAP_RS17630 and CLDAP_RS03130 and CLDAP_RS13190 and CLDAP_RS14870 and CLDAP_RS14880 and CLDAP_RS09950 and CLDAP_RS19275 and CLDAP_RS15405 and CLDAP_RS13195.
- H2O [cytosol] + ATP [cytosol] + Maltohexaose [extracellular space] → ADP [cytosol] + Phosphate [cytosol] + H+ [cytosol] + Maltohexaose [cytosol]. maltohexaose transport via ABC system, encoded by (CLDAP_RS14655 and CLDAP_RS20705 and CLDAP_RS06215 and CLDAP_RS13345 and CLDAP_RS03420 and CLDAP_RS02385) or (CLDAP_RS03415 and CLDAP_RS12445 and CLDAP_RS02390 and CLDAP_RS13660 and CLDAP_RS13340 and CLDAP_RS18555 and CLDAP_RS20275) or (CLDAP_RS16195 and CLDAP_RS13540 and CLDAP_RS13350).
- H2O [cytosol] + ATP [cytosol] + L-Isoleucine [extracellular space] → ADP [cytosol] + Phosphate [cytosol] + H+ [cytosol] + L-Isoleucine [cytosol]. nonpolar-amino-acid-transporting ATPase (EC 3.6.3.22), encoded by (CLDAP_RS07260 and CLDAP_RS05705 and CLDAP_RS14110 and CLDAP_RS09315 and CLDAP_RS14945) or (CLDAP_RS14095 and CLDAP_RS09340 and CLDAP_RS05725) or (CLDAP_RS07270 and CLDAP_RS14100 and CLDAP_RS09325 and CLDAP_RS05715 and CLDAP_RS14935) or (CLDAP_RS05710 and CLDAP_RS14940 and CLDAP_RS07285 and CLDAP_RS09320 and CLDAP_RS14115) or (CLDAP_RS14105 and CLDAP_RS07275 and CLDAP_RS09325 and CLDAP_RS14930 and CLDAP_RS05720).
- H2O [cytosol] + ATP [cytosol] + L-Glutamine [extracellular space] → ADP [cytosol] + Phosphate [cytosol] + L-Glutamine [cytosol] + H+ [cytosol]. ATP phosphohydrolase (polar-amino-acid-importing) (EC 3.6.3.21, 7.4.2.1), encoded by CLDAP_RS02750 and CLDAP_RS16075 and CLDAP_RS02745.
- H2O [cytosol] + ATP [cytosol] + L-Valine [extracellular space] → ADP [cytosol] + Phosphate [cytosol] + H+ [cytosol] + L-Valine [cytosol]. nonpolar-amino-acid-transporting ATPase (EC 3.6.3.22), encoded by (CLDAP_RS07260 and CLDAP_RS05705 and CLDAP_RS14110 and CLDAP_RS09315 and CLDAP_RS14945) or (CLDAP_RS14095 and CLDAP_RS09340 and CLDAP_RS05725) or (CLDAP_RS07270 and CLDAP_RS14100 and CLDAP_RS09325 and CLDAP_RS05715 and CLDAP_RS14935) or (CLDAP_RS05710 and CLDAP_RS14940 and CLDAP_RS07285 and CLDAP_RS09320 and CLDAP_RS14115) or (CLDAP_RS14105 and CLDAP_RS07275 and CLDAP_RS09325 and CLDAP_RS14930 and CLDAP_RS05720).
- H2O [cytosol] + ATP [cytosol] + Thiamin [extracellular space] → ADP [cytosol] + Phosphate [cytosol] + H+ [cytosol] + Thiamin [cytosol]. thiamine transport via ABC system (EC 7.6.2.p), encoded by CLDAP_RS18395 and CLDAP_RS18400.
- H2O [cytosol] + ATP [cytosol] + D-Glucose [extracellular space] → ADP [cytosol] + Phosphate [cytosol] + D-Glucose [cytosol] + H+ [cytosol]. D-Glucose-ABC transport (EC 7.5.2.-), encoded by CLDAP_RS18710.